2775506928_genes (wtscott31/megasphaera-mjr8396c-gem): curacin A biosynthesis
Organism: an organism or community that the file does not name
3 reactions and 2 genes.

reaction | equation | compartment | EC | gene rule | PMID
malonyl-CoA carboxy-lyase (acetyl-CoA-forming) | H+ + Malonyl-CoA -> CO2 + Acetyl-CoA | cytosol | 4.1.1.9 | 2776381757 | -
Methylmalonyl-CoA carboxy-lyase | Methylmalonyl-CoA -> CO2 + Propionyl-CoA | cytosol | 4.1.1.9 | 2776383247 or 2776381757 | -
methylmalonyl-CoA carboxy-lyase | H+ + L-methylmalonyl-CoA -> CO2 + Propionyl-CoA | cytosol | 4.1.1.9 | 2776383247 or 2776381757 | -